1283.980 (emmamglass/PATHGENN): Ascorbate and aldarate metabolism
Organism: Staphylococcus haemolyticus
3 reactions and 6 genes.
The model file names no subsystems; reactions are grouped by the subsystem or pathway that their identifiers have in BiGG, VMH, KEGG or MetaCyc, so a group may be only a fragment of its pathway.
Gene identifiers with a prefix, such as sha:SH1033, appear to be sequence matches in KEGG and can belong to other species.

- Glucurone + 2 H2O + NAD <=> D-Glucarate + NADH + 3 H+ in the cytosol. D-Glucuronolactone:NAD+ oxidoreductase (EC 1.2.1.3), encoded by sha:SH1033 or sha:SH0547 or sha:SH0913 or shh:ShL2_02157.
- L-Gulonolactone + H2O <=> Gulonate + H+ in the cytosol. L-Gulono-1,4-lactone lactonohydrolase (EC 3.1.1.17, 3.1.1.25), encoded by lyg:C1N55_02070.
- L-Ascorbate + Protein N-pros-phosphohistidine <=> L-Ascorbate 6-phosphate + Protein histidine in the cytosol. rxn07486 (EC 2.7.1.69), encoded by anm:GFC28_739.

Genes: sha:SH1033, sha:SH0547, sha:SH0913, shh:ShL2_02157, lyg:C1N55_02070, anm:GFC28_739